One subsystem of Gut microbiome atlas model msp_1415, a genome-scale metabolic model of Firmicutes bacterium UBA1702 (metagenomic species pangenome msp_1415): 5 reactions.
The model file names no subsystems; reactions are grouped by the subsystem or pathway that their identifiers have in BiGG, VMH, KEGG or MetaCyc, so a group may be only a fragment of its pathway.

reaction | equation | compartment | EC | gene rule | PMID
ATP:pyridoxal 5'-phosphotransferase | ATP + Pyridoxal => ADP + Pyridoxal phosphate | cytosol | 2.7.1.35 | - | -
ATP:pyridoxal 5'-phosphotransferase | ATP + Pyridoxol => ADP + Pyridoxine phosphate | cytosol | 2.7.1.35 | - | -
ATP:pyridoxal 5'-phosphotransferase | ATP + PM => ADP + Pyridoxamine phosphate | cytosol | 2.7.1.35 | - | -
O-Phospho-4-hydroxy-L-threonine:2-oxoglutarate aminotransferase | 2-Oxoglutarate + 4-(Phosphonooxy)-threonine <=> L-Glutamate + 2-Oxo-3-hydroxy-4-phosphobutanoate | cytosol | 2.6.1.52 | - | -
O-Phospho-4-hydroxy-L-threonine phospho-lyase (adding water) | H2O + 4-(Phosphonooxy)-threonine => Phosphate + H+ + 4-Hydroxy-L-threonine | cytosol | 4.2.3.1 | - | -

Subsystem: Vitamin B6 metabolism